A KEGG organism pathway
Organism: Rippkaea orientalis PCC 8802 (Prokaryotes > Bacteria > Cyanobacteriota > Rippkaea)
Projected from a reference pathway through KEGG orthologs, so not all of it need apply to this organism.

Interactions and regulation (reference wiring, genes placed by orthology):
  Key: -> activation, -| inhibition, => induced expression, =| repressed expression, --- binding, -+- dissociation, ..> indirect effect, -/- lost interaction, ... state change.
  Orthophosphate is linked to Cyan8802_2656 [phoR]/Cyan8802_4132 [phoR] (relation type not given)
  Cyan8802_2656 [phoR]/Cyan8802_4132 [phoR] -> Cyan8802_2657 [phoB]; Cyan8802_1739 [phoB1]/Cyan8802_0489 [phoB1] (phosphorylation)
  Cyan8802_2657 [phoB] => Cyan8802_2010 [ALP]
  Cyan8802_1739 [phoB1]/Cyan8802_0489 [phoB1] => Cyan8802_2010 [ALP]; Cyan8802_4060 [phoD]/Cyan8802_0910 [phoD]
  Potassium cation -> Cyan8802_0711 [kdpD]
  Manganese is linked to Cyan8802_3727 [manS] (relation type not given)
  Cyan8802_3727 [manS] -> Cyan8802_2765 [manR] (phosphorylation)
  Cyan8802_2992 [nblS] -> Cyan8802_4031 [nblR] (phosphorylation)
  Cyan8802_1331 [sasA] -> Cyan8802_1963 [rpaA] (phosphorylation)
  Hydrogen is linked to the complex of Cyan8802_2908 [hupU] + Cyan8802_2907 [hupV] (relation type not given)
  the complex of Cyan8802_4347 [pilJ]/Cyan8802_0749 [pilJ]/Cyan8802_2776 [pilJ] + Cyan8802_4346 [pilI] -> Cyan8802_4344 [pilG]/Cyan8802_0752 [pilG]; Cyan8802_0751 [pilH]/Cyan8802_4345 [pilH]/Cyan8802_1264 [pilH] (phosphorylation)
  the complex of Cyan8802_0790 [cheA] + Cyan8802_0789 [mcp] + Cyan8802_0793 [cheW]/Cyan8802_0750 [cheW] -> Cyan8802_0791 [cheB] (phosphorylation)
  Cyan8802_0791 [cheB] -| Cyan8802_0789 [mcp] (demethylation)
  Cyan8802_0792 [cheR] -> Cyan8802_0789 [mcp] (methylation)
  the complex of Cyan8802_4056 [pixI]/Cyan8802_2779 [pixI] + Cyan8802_4055 [pixJ]/Cyan8802_2778 [pixJ] + Cyan8802_4054 [pixL]/Cyan8802_2775 [pixL] -> Cyan8802_2781 [pixG] group (Cyan8802_2781 [pixG], Cyan8802_2801 [pixG], Cyan8802_0787 [pixG], Cyan8802_4057 [pixG]); Cyan8802_2780 [pixH] (phosphorylation)
  the complex of Cyan8802_1462 [wspA] + Cyan8802_1464 [wspB]/Cyan8802_2056 [wspD] + Cyan8802_0417 [wspE] -> Cyan8802_3803 [wspF] (phosphorylation)
  Cyan8802_3803 [wspF] -| Cyan8802_1462 [wspA] (demethylation)
  Cyan8802_1511 [cph1]/Cyan8802_4151 [cph1] -> Cyan8802_4152 [rcp1] (phosphorylation)
  Cyan8802_1463 [wspC] -> Cyan8802_1462 [wspA] (methylation)

Genes:
  Cyan8802_2656: histidine kinase [K07636; EC 2.7.13.3]
  Cyan8802_4132: histidine kinase [K07636; EC 2.7.13.3]
  Cyan8802_2657: two component transcriptional regulator, winged helix family [K07657]
  Cyan8802_1739: response regulator receiver protein [K07658]
  Cyan8802_0489: two component transcriptional regulator, winged helix family [K07658]
  Cyan8802_2010: Alkaline phosphatase [K01077; EC 3.1.3.1]
  Cyan8802_4060: Phosphodiesterase/alkaline phosphatase D-like protein [K01113; EC 3.1.3.1]
  Cyan8802_0910: alkaline phosphatase [K01113; EC 3.1.3.1]
  Cyan8802_1711: ABC-type phosphate transport system periplasmic component-like protein [K02040]
  Cyan8802_1053: phosphate binding protein [K02040]
  Cyan8802_2825: phosphate binding protein [K02040]
  Cyan8802_2827: phosphate ABC transporter, periplasmic phosphate-binding protein [K02040]
  Cyan8802_4106: phosphate binding protein [K02040]
  Cyan8802_2330: hypothetical protein [K04771; EC 3.4.21.107]
  Cyan8802_0711: Osmosensitive K channel His kinase sensor [K07646; EC 2.7.13.3]
  Cyan8802_1956: potassium-transporting ATPase, A subunit [K01546]
  Cyan8802_1957: K+-transporting ATPase, B subunit [K01547; EC 7.2.2.6]
  Cyan8802_1960: potassium-transporting ATPase, C subunit [K01548]
  Cyan8802_0254: cytochrome oxidase assembly [K02259; EC 1.17.99.9]
  Cyan8802_0001: chromosomal replication initiator protein DnaA [K02313]
  Cyan8802_3727: histidine kinase [K11520; EC 2.7.13.3]
  Cyan8802_2765: two component transcriptional regulator, winged helix family [K11521]
  Cyan8802_2992: PAS/PAC sensor signal transduction histidine kinase [K07769; EC 2.7.13.3]
  Cyan8802_4031: two component transcriptional regulator, winged helix family [K11332]
  Cyan8802_1331: histidine kinase [K08479; EC 2.7.13.3]
  Cyan8802_1963: two component transcriptional regulator, winged helix family [K10697]
  Cyan8802_2353: two component transcriptional regulator, winged helix family [K11329]
  Cyan8802_1005: protein of unknown function DUF470 [K14205; EC 2.3.2.3]
  Cyan8802_1425: peptidase M15D vanX D-ala-D-ala dipeptidase [K08641; EC 3.4.13.22]
  Cyan8802_3270: peptidase M15B and M15C DD-carboxypeptidase VanY/endolysin [K07260; EC 3.4.17.14]
  Cyan8802_3203: Malate dehydrogenase (oxaloacetate-decarboxylating) [K00027; EC 1.1.1.38]
  Cyan8802_2618: fatty acid desaturase [K10255; EC 1.14.19.23, 1.14.19.45]
  Cyan8802_3295: fatty acid desaturase [K10255; EC 1.14.19.23, 1.14.19.45]
  Cyan8802_1874: nitrogen regulatory protein P-II [K04751]
  Cyan8802_0837: glutamine synthetase, type I [K01915; EC 6.3.1.2]
  Cyan8802_0960: hypothetical protein [K02650]
  Cyan8802_3584: fimbrial protein PilA [K02650]
  Cyan8802_2908: NADH ubiquinone oxidoreductase 20 kDa subunit [K23548; EC 1.12.99.6]
  Cyan8802_2907: nickel-dependent hydrogenase large subunit [K23549; EC 1.12.99.6]
  Cyan8802_0792: MCP methyltransferase, CheR-type with Tpr repeats [K00575; EC 2.1.1.80]
  Cyan8802_0789: methyl-accepting chemotaxis sensory transducer [K03406]
  Cyan8802_0793: CheW protein [K03408]
  Cyan8802_0750: CheW protein [K03408]
  Cyan8802_0790: CheA signal transduction histidine kinase [K03407; EC 2.7.13.3]
  Cyan8802_0791: response regulator receiver modulated CheB methylesterase [K03412; EC 3.1.1.61, 3.5.1.44]
  Cyan8802_4347: methyl-accepting chemotaxis sensory transducer [K02660]
  Cyan8802_0749: methyl-accepting chemotaxis sensory transducer [K02660]
  Cyan8802_2776: methyl-accepting chemotaxis sensory transducer with GAF sensor [K02660]
  Cyan8802_4346: CheW protein [K02659]
  Cyan8802_4344: response regulator receiver protein [K02657]
  Cyan8802_0752: response regulator receiver protein [K02657]
  Cyan8802_0751: response regulator receiver protein [K02658]
  Cyan8802_4345: response regulator receiver protein [K02658]
  Cyan8802_1264: response regulator receiver protein [K02658]
  Cyan8802_4055: methyl-accepting chemotaxis sensory transducer with GAF sensor [K11525]
  Cyan8802_2778: methyl-accepting chemotaxis sensory transducer with GAF sensor [K11525]
  Cyan8802_4056: CheW protein [K11524]
  Cyan8802_2779: CheW protein [K11524]
  Cyan8802_4054: CheA signal transduction histidine kinase [K11526]
  Cyan8802_2775: CheA signal transduction histidine kinase [K11526]
  Cyan8802_2781: response regulator receiver protein [K11522]
  Cyan8802_2801: response regulator receiver protein [K11522]
  Cyan8802_0787: response regulator receiver protein [K11522]
  Cyan8802_4057: response regulator receiver protein [K11522]
  Cyan8802_2780: response regulator receiver protein [K11523]
  Cyan8802_1463: MCP methyltransferase, CheR-type with Tpr repeats [K13486]
  Cyan8802_1462: methyl-accepting chemotaxis sensory transducer [K13487]
  Cyan8802_1464: CheW protein [K13488]
  Cyan8802_2056: CheW protein [K13489]
  Cyan8802_0417: CheA signal transduction histidine kinase [K13490]
  Cyan8802_3803: response regulator receiver modulated CheB methylesterase [K13491; EC 3.1.1.61]
  Cyan8802_1511: multi-sensor hybrid histidine kinase [K11354; EC 2.7.13.3]
  Cyan8802_4151: multi-sensor signal transduction histidine kinase [K11354; EC 2.7.13.3]
  Cyan8802_4152: response regulator receiver protein [K11355]
  Cyan8802_1391: response regulator receiver protein [K11443]
  Cyan8802_1194: putative transcriptional regulator, Crp/Fnr family [K10914]
  Cyan8802_0916: transcriptional regulator, Crp/Fnr family [K10914]
  Cyan8802_3296: transcriptional regulator, Crp/Fnr family [K10914]
  Cyan8802_1461: Glutaminase [K01425; EC 3.5.1.2]
  Cyan8802_2670: Glutaminase [K01425; EC 3.5.1.2]
  Cyan8802_2814: GAF sensor hybrid histidine kinase [K11356; EC 2.7.13.3]
  Cyan8802_1535: polysaccharide export protein [K01991]
  Cyan8802_3593: polysaccharide export protein [K01991]
  Cyan8802_2962: protein tyrosine phosphatase [K25307; EC 3.1.3.48]
  Cyan8802_0477: UDP-N-acetylglucosamine 2-epimerase [K01791; EC 5.1.3.14]

Name of this pathway: Two-component system - Rippkaea orientalis PCC 8802
KEGG pathway cyh02020
Class: Environmental Information Processing > Signal transduction
